A KEGG organism pathway
Organism: Burkholderia cenocepacia HI2424 (Prokaryotes > Bacteria > Betaproteobacteria > Burkholderia)
Derived from the reference map by orthology, which does not show that the pathway is active here.

## Interactions and regulation (reference wiring, genes placed by orthology)
* Orthophosphate is linked to Bcen2424_1306 [phoR] (relation type not given).
* Bcen2424_1306 [phoR] activates Bcen2424_1305 [phoB] by phosphorylation.
* Potassium cation is linked to Bcen2424_2400 [envZ]/Bcen2424_1939 [envZ]/Bcen2424_5961 [envZ] (relation type not given).
* Bcen2424_2400 [envZ]/Bcen2424_1939 [envZ]/Bcen2424_5961 [envZ] activates Bcen2424_1938 [ompR]/Bcen2424_2401 [ompR]/Bcen2424_5962 [ompR] by phosphorylation.
* Bcen2424_4797 [creC] activates Bcen2424_4798 [creB] by phosphorylation.
* Copper is linked to Bcen2424_3681 [cusS] group (Bcen2424_3681 [cusS], Bcen2424_6325 [cusS], Bcen2424_3409 [cusS], Bcen2424_4289 [cusS]) (relation type not given).
* Bcen2424_3681 [cusS] group activates Bcen2424_3680 [cusR] group (Bcen2424_3680 [cusR], Bcen2424_3410 [cusR], Bcen2424_6324 [cusR], Bcen2424_4290 [cusR]) by phosphorylation.
* Bcen2424_3680 [cusR] group induces expression of Bcen2424_3403 [cusF], Bcen2424_3401 [cusB] and Bcen2424_3402 [cusA].
* Potassium cation activates Bcen2424_2285 [kdpD].
* Bcen2424_2285 [kdpD] activates Bcen2424_2284 [kdpE] by phosphorylation.

## Genes
* Bcen2424_1306: PAS/PAC sensor signal transduction histidine kinase [K07636; EC 2.7.13.3]
* Bcen2424_1305: two component transcriptional regulator, winged helix family [K07657]
* Bcen2424_1300: phosphate ABC transporter substrate-binding protein, PhoT family [K02040]
* Bcen2424_2400: periplasmic sensor signal transduction histidine kinase [K07638; EC 2.7.13.3]
* Bcen2424_1939: periplasmic sensor signal transduction histidine kinase [K07638; EC 2.7.13.3]
* Bcen2424_5961: periplasmic sensor signal transduction histidine kinase [K07638; EC 2.7.13.3]
* Bcen2424_1938: two component transcriptional regulator, winged helix family [K07659]
* Bcen2424_2401: two component transcriptional regulator, winged helix family [K07659]
* Bcen2424_5962: two component transcriptional regulator, winged helix family [K07659]
* Bcen2424_2616: protease Do [K04771; EC 3.4.21.107]
* Bcen2424_1130: protease Do [K04771; EC 3.4.21.107]
* Bcen2424_4517: peptidase S1 and S6, chymotrypsin/Hap [K04771; EC 3.4.21.107]
* Bcen2424_4797: periplasmic sensor signal transduction histidine kinase [K07641; EC 2.7.13.3]
* Bcen2424_4798: two component transcriptional regulator, winged helix family [K07663]
* Bcen2424_1198: efflux transporter, RND family, MFP subunit [K07799]
* Bcen2424_1197: acriflavin resistance protein [K07788]
* Bcen2424_1196: acriflavin resistance protein [K07789]
* Bcen2424_3681: heavy metal sensor signal transduction histidine kinase [K07644; EC 2.7.13.3]
* Bcen2424_6325: heavy metal sensor signal transduction histidine kinase [K07644; EC 2.7.13.3]
* Bcen2424_3409: heavy metal sensor signal transduction histidine kinase [K07644; EC 2.7.13.3]
* Bcen2424_4289: heavy metal sensor signal transduction histidine kinase [K07644; EC 2.7.13.3]
* Bcen2424_3680: two component heavy metal response transcriptional regulator, winged helix family [K07665]
* Bcen2424_3410: two component heavy metal response transcriptional regulator, winged helix family [K07665]
* Bcen2424_6324: two component heavy metal response transcriptional regulator, winged helix family [K07665]
* Bcen2424_4290: two component heavy metal response transcriptional regulator, winged helix family [K07665]
* Bcen2424_3403: efflux transporter, RND family, MFP subunit [K07810]
* Bcen2424_3401: efflux transporter, RND family, MFP subunit [K07798]
* Bcen2424_3402: heavy metal efflux pump, CzcA family [K07787]
* Bcen2424_0251: Flagellar transcriptional activator, FlhD subunit [K02403]
* Bcen2424_0252: Flagellar transcriptional activator, FlhC subunit [K02402]
* Bcen2424_0241: flagellin domain protein [K02406]
* Bcen2424_0271: RNA polymerase, sigma 28 subunit, SigD/FliA/WhiG [K02405]
* Bcen2424_0253: flagellar motor component-like protein [K02556]
* Bcen2424_3734: MotA/TolQ/ExbB proton channel [K02556]
* Bcen2424_2285: osmosensitive K+ channel signal transduction histidine kinase [K07646; EC 2.7.13.3]
* Bcen2424_2284: two component transcriptional regulator, winged helix family [K07667]
* Bcen2424_2288: potassium-transporting ATPase,
* Bcen2424_2287: K+-transporting ATPase,
* Bcen2424_2286: potassium-transporting ATPase,

The pathway described above: Two-component system - Burkholderia cenocepacia HI2424
KEGG pathway bch02020
Class: Environmental Information Processing > Signal transduction
